iCN718 strain model 470.2674: Folate biosynthesis
Organism: Acinetobacter baumannii strain 470.2674
14 reactions and 16 genes.

- GTP C10H12N5O14P3 + H2O -> 2-Amino-4-hydroxy-6-(erythro-1,2,3-trihydroxypropyl)dihydropteridine triphosphate + Formate + H+ in the cytosol. GTP cyclohydrolase I (EC 3.5.4.16), encoded by ABAYE1113.
- 2-Amino-4-hydroxy-6-(erythro-1,2,3-trihydroxypropyl)dihydropteridine triphosphate -> 6-Pyruvoyl-5,6,7,8-tetrahydropterin + Inorganic triphosphate in the cytosol. 6-pyruvoyltetrahydropterin synthase (EC 4.2.3.12), encoded by ABAYE2067.
- 2-Amino-4-hydroxy-6-(erythro-1,2,3-trihydroxypropyl)dihydropteridine triphosphate + 3 H2O <-> Dihydroneopterin + 2 H+ + 3 Phosphate in the cytosol. Alkaline phosphatase  Dihydroneopterin (EC 3.1.3.1), encoded by ABAYE0811.
- Dihydroneopterin <-> 2 Amino 4 hydroxy 6 hydroxymethyl 7 8 dihydropteridine C7H9N5O2 + Glycolaldehyde in the cytosol. Dihydroneopterin aldolase, encoded by ABAYE1417.
- 2 Amino 4 hydroxy 6 hydroxymethyl 7 8 dihydropteridine C7H9N5O2 + ATP C10H12N5O13P3 -> 2 Amino 4 hydroxy 6 hydroxymethyl 7 8 dihydropteridine diphosphate C7H8N5O8P2 + AMP C10H12N5O7P + H+ in the cytosol. 2-amino-4-hydroxy-6-hydroxymethyldihydropteridine diphosphokinase, encoded by ABAYE1418 or ABAYE3176.
- 2 Amino 4 hydroxy 6 hydroxymethyl 7 8 dihydropteridine diphosphate C7H8N5O8P2 + 4-Aminobenzoate -> Dihydropteroate in the cytosol. DHPSSS, encoded by ABAYE0807 or ABAYE3568 or ABAYE3612 or ABAYE3616.
- ATP C10H12N5O13P3 + Dihydropteroate + L-Glutamate -> ADP C10H12N5O10P2 + 7,8-Dihydrofolate + H+ + Phosphate in the cytosol. Dihydrofolate synthase (EC 6.3.2.12, 6.3.2.17), encoded by ABAYE0615.
- 2 Amino 4 hydroxy 6 hydroxymethyl 7 8 dihydropteridine C7H9N5O2 + 4-Aminobenzoate -> Dihydropteroate + H2O in the cytosol. Dihydropteroate synthase, encoded by ABAYE0807 or ABAYE3568 or ABAYE3612 or ABAYE3616.
- Dihydroneopterin monophosphate + H2O -> Dihydroneopterin + Phosphate in the cytosol. Dihydroneopterin monophosphate dephosphorylase (EC 3.6.1, 3.6.1.-), encoded by ABAYE3429.
- Chorismate + L-Glutamine -> 4-amino-4-deoxychorismate + L-Glutamate in the cytosol. 4-amino-4-deoxychorismate synthase (EC 2.6.1.85), encoded by ABAYE0931.
- 4-amino-4-deoxychorismate -> 4-Aminobenzoate + H+ + Pyruvate in the cytosol. 4-aminobenzoate synthase (EC 4.1.3.38), encoded by ABAYE3129.
- Folate + H+ + NADH -> 7,8-Dihydrofolate + NAD+ in the cytosol. Dihydrofolate:NAD+ oxidoreductase (EC 1.5.1.3), encoded by ABAYE3315 or ABAYE3644.
- Folate + 2 H+ + 2 NADH -> 2 NAD+ + 5,6,7,8-Tetrahydrofolate in the cytosol. 5,6,7,8-Tetrahydrofolate:NAD+ oxidoreductase (EC 1.5.1.3), encoded by ABAYE3315 or ABAYE3644.
- Folate + 2 H+ + 2 NADPH -> 2 NADP+ + 5,6,7,8-Tetrahydrofolate in the cytosol. 5,6,7,8-Tetrahydrofolate:NADP+ oxidoreductase (EC 1.5.1.3), encoded by ABAYE3315 or ABAYE3644.

Genes: ABAYE1113, ABAYE3429, ABAYE1417, ABAYE1418, ABAYE3176, ABAYE3129, ABAYE0931, ABAYE0807, ABAYE3568, ABAYE3612, ABAYE3616, ABAYE0615, ABAYE3315, ABAYE3644, ABAYE2067, ABAYE0811